Butanoate metabolism in Pseudomonas putida KT2440
Subsystem of m9-EX_fer_e:2.91Context_Model (extrevaro/e-merlin), a genome-scale metabolic model of Pseudomonas putida KT2440. It holds 3 reactions and 3 genes.
The model file names no subsystems; reactions are grouped by the subsystem or pathway that their identifiers have in BiGG, VMH, KEGG or MetaCyc, so a group may be only a fragment of its pathway.

1. HCO3 equilibration reaction, EC 4.2.1.1
   CO2 + H2O <-> H+ + Bicarbonate  (cytosol)
   Genes: PP_0100

2. 3-HYDROXYBUTYRATE-DEHYDROGENASE-RXN, EC 1.1.1.30
   (R)-3-Hydroxybutanoate + NAD+ <-> Acetoacetate + H+ + NADH  (cytosol)
   Genes: PP_3073

3. R R  butanediol dehydrogenase, EC 1.1.1.4
   R R 2 3 Butanediol C4H10O2 + NAD+ <-> R Acetoin C4H8O2 + H+ + NADH  (cytosol)
   Genes: PP_0552